# Cardiolipin Biosynthesis CL(18:0/18:4(6Z,9Z,12Z,15Z)/14:0/20:5(5Z,8Z,11Z,14Z,17Z)) (SMP0650711)

Organism: Rattus norvegicus
Category: Metabolite Pathway / Metabolic
Propagated by homology from SMP021280

## Summary
Cardiolipin (CL) is an important component of the inner mitochondrial membrane where it constitutes about 20% of the total lipid composition. It is essential for the optimal function of numerous enzymes that are involved in mitochondrial energy metabolism (Wikipedia). Cardiolipin biosynthesis occurs mainly in the mitochondria, but there also exists an alternative synthesis route for CDP-diacylglycerol that takes place in the endoplasmic reticulum. This second route may supplement this pathway. All membrane-localized enzymes are coloured dark green in the image. First, dihydroxyacetone phosphate (or glycerone phosphate) from glycolysis is used by the cytosolic enzyme glycerol-3-phosphate dehydrogenase [NAD(+)] to synthesize sn-glycerol 3-phosphate. Second, the mitochondrial outer membrane enzyme glycerol-3-phosphate acyltransferase esterifies an acyl-group to the sn-1 position of sn-glycerol 3-phosphate to form 1-acyl-sn-glycerol 3-phosphate (lysophosphatidic acid or LPA). Third, the enzyme 1-acyl-sn-glycerol-3-phosphate acyltransferase converts LPA into phosphatidic acid (PA or 1,2-diacyl-sn-glycerol 3-phosphate) by esterifying an acyl-group to the sn-2 position of the glycerol backbone. PA is then transferred to the inner mitochondrial membrane to continue cardiolipin synthesis. Fourth, magnesium-dependent phosphatidate cytidylyltransferase catalyzes the conversion of PA into CDP-diacylglycerol. Fifth, CDP-diacylglycerol--glycerol-3-phosphate 3-phosphatidyltransferase synthesizes phosphatidylglycerophosphate (PGP). Sixth, phosphatidylglycerophosphatase and protein-tyrosine phosphatase dephosphorylates PGP to form phosphatidylglycerol (PG). Last, cardiolipin synthase catalyzes the synthesis of cardiolipin by transferring a phosphatidyl group from a second CDP-diacylglycerol to PG. It requires a divalent metal cation cofactor.

## References
PMID 15057822, PMID 22673903, PMID 15489334, PMID 15632090